Nicotinate and nicotinamide metabolism in Bacillus clausii (strain KSM-K16)
Subsystem of Path2Models BMID000000140784, a genome-scale metabolic model of Bacillus clausii (strain KSM-K16). It holds 20 reactions and 25 genes.
The model assigns no subsystems; reactions are grouped by the KEGG pathway of their KEGG reaction, so a group may be only a fragment of its pathway. Arrows are two-way because the pipeline did not curate directions.

reaction | equation | compartment | EC | gene rule | PMID
L-aspartate:oxygen oxidoreductase | H(+) + hydrogen peroxide + Iminoaspartate ⇌ dioxygen + L-aspartate(1-) | intracellular | 1.4.3.16 | ABC1547 or MetaCyc_GHMP_1610_MONOMER or MetaCyc_GHMP_1612_MONOMER | -
L-aspartate:NADP+ oxidoreductase (deaminating) | H(+) + H(+) + Iminoaspartate + NADPH ⇌ L-aspartate(1-) + NADP(+) | intracellular | 1.4.1.21 | ABC1547 | -
L-aspartate:NAD+ oxidoreductase (deaminating) | H(+) + H(+) + NADH(2-) + Iminoaspartate ⇌ L-aspartate(1-) + NAD(+) | intracellular | 1.4.1.21 | ABC1547 | -
deamido-NAD+:ammonia ligase (AMP-forming) | H(+) + diphosphate(3-) + AMP + NAD(+) ⇌ NH4(+) + ATP + deamido-NAD(2-) | intracellular | 6.3.1.5, 6.3.5.1 | ABC2151 or MetaCyc_GHMP_2219_MONOMER | -
ATP:nicotinamide-nucleotide adenylyltransferase | H(+) + nicotinate beta-D-ribonucleotide + ATP ⇌ diphosphate(3-) + deamido-NAD(2-) | intracellular | 2.7.7.1, 2.7.7.18 | ABC1640 or MetaCyc_GHMP_1703_MONOMER | -
Deamido-NAD+:L-glutamine amido-ligase (AMP-forming) | H2O + ATP + deamido-NAD(2-) + L-glutamine zwitterion ⇌ H(+) + diphosphate(3-) + AMP + NAD(+) + L-glutamate | intracellular | 6.3.1.5, 6.3.5.1 | ABC2151 or MetaCyc_GHMP_2219_MONOMER | -
ATP:nicotinamide-nucleotide adenylyltransferase | H(+) + ATP + beta-nicotinamide D-ribonucleotide ⇌ diphosphate(3-) + NAD(+) | intracellular | 2.7.7.1, 2.7.7.18 | ABC1640 | -
ATP:NAD+ 2'-phosphotransferase | H(+) + NADP(+) + ADP ⇌ ATP + NAD(+) | intracellular | 2.7.1.23 | ABC2519 or MetaCyc_GHMP_2598_MONOMER | -
NADPH:NAD+ oxidoreductase | NADPH + NAD(+) ⇌ NADH(2-) + NADP(+) | intracellular | 1.6.1.1, 1.6.1.2 | ABC2519 | -
NADP+ 2'-phosphohydrolase | H2O + NADP(+) ⇌ NAD(+) + phosphate | intracellular | 3.1.3.- | - | -
NAD+ phosphohydrolase | H2O + NAD(+) ⇌ 2 H(+) + AMP + beta-nicotinamide D-ribonucleotide | intracellular | 3.6.1.22, 3.6.1.9, 6.5.1.2 | MetaCyc_GHMP_1508_MONOMER | -
Nicotinamide ribonucleotide phosphohydrolase | H2O + beta-nicotinamide D-ribonucleotide ⇌ beta-nicotinamide D-riboside + phosphate | intracellular | 3.1.3.5 | ABC1445 or ABC2957 or MetaCyc_GHMP_1508_MONOMER or MetaCyc_GHMP_3039_MONOMER | -
N-ribosylnicotinamide ribohydrolase | H(+) + nicotinamide + beta-D-ribose ⇌ beta-nicotinamide D-riboside + H2O | intracellular | 3.2.2.1, 3.2.2.3 | ABC3205 or ABC3550 or ABC3998 | -
N-Ribosylnicotinamide:orthophosphate ribosyltransferase | H(+) + nicotinamide + alpha-D-ribose 1-phosphate(2-) ⇌ beta-nicotinamide D-riboside + phosphate | intracellular | 2.4.2.1 | ABC3722 or ABC4021 | -
Nicotinate-nucleotide:pyrophosphate phosphoribosyltransferase (carboxylating) | 2 H(+) + 5-phosphoribosyl diphosphate + quinolinate(2-) ⇌ diphosphate(3-) + CO(2) + nicotinate beta-D-ribonucleotide | intracellular | 2.4.2.19 | ABC1548 or MetaCyc_GHMP_1611_MONOMER | -
Nicotinate D-ribonucleotide phosphohydrolase | nicotinate beta-D-ribonucleotide + H2O ⇌ beta-D-ribosylnicotinate + phosphate | intracellular | 3.1.3.5 | ABC1445 or ABC2957 | -
Nicotinate D-ribonucleoside:orthophosphate ribosyltransferase | H(+) + nicotinate + alpha-D-ribose 1-phosphate(2-) ⇌ beta-D-ribosylnicotinate + phosphate | intracellular | 2.4.2.1 | ABC3722 or ABC4021 | -
Nicotinate D-ribonucleotide:diphosphate phosphoribosyltransferase | H(+) + nicotinate + 5-phosphoribosyl diphosphate ⇌ diphosphate(3-) + nicotinate beta-D-ribonucleotide | intracellular | 2.4.2.11 | ABC3966 or MetaCyc_GHMP_4046_MONOMER | -
Nicotinamide amidohydrolase | H2O + nicotinamide ⇌ NH4(+) + nicotinate | intracellular | 3.5.1.19 | MetaCyc_GHMP_2672_MONOMER or MetaCyc_GHMP_3193_MONOMER | -
glycerone phosphate:iminosuccinate alkyltransferase (cyclizing) | Iminoaspartate + glycerone phosphate ⇌ 2 H2O + quinolinate(2-) + phosphate | intracellular | 2.5.1.72 | ABC1549 or MetaCyc_GHMP_1612_MONOMER | -